inosine-5'-phosphate biosynthesis I in Clostridium sp. HGF2
Subsystem of Generated by homology with MetaCyc database (JunGeng/Microbiota-D3), a genome-scale metabolic model of Clostridium sp. HGF2. It holds 4 reactions and 3 genes.

- IMP + H2O <-> 5-formamido-1-(5-phospho-D-ribosyl)-imidazole-4-carboxamide in the system. inosine monophosphate cyclohydrolase;IMP cyclohydrolase (EC 3.5.4.10), encoded by WP_008818062.1.
- 5-amino-1-(5-phospho-D-ribosyl)imidazole-4-carboxamide + FORMYL-THF-GLU-N <-> 5-formamido-1-(5-phospho-D-ribosyl)-imidazole-4-carboxamide + H4PteGlun in the system. phosphoribosylaminoimidazolecarboxamide formyltransferase;AICAR transformylase;aminoimidazole carboxamide ribonucleotide formyltransferase (EC 2.1.2.3), encoded by WP_008818062.1.
- ATP + L-aspartate + 5-amino-1-(5-phospho-D-ribosyl)imidazole-4-carboxylate -> ADP + 5'-phosphoribosyl-4-(N-succinocarboxamide)-5-aminoimidazole + H+ + phosphate in the system. phosphoribosylaminoimidazole-succinocarboxamide synthase;phosphoribosylamidoimidazole-succinocarboxamide synthetase (EC 6.3.2.6), encoded by WP_002609047.1.
- 5'-phosphoribosyl-4-(N-succinocarboxamide)-5-aminoimidazole <-> 5-amino-1-(5-phospho-D-ribosyl)imidazole-4-carboxamide + fumarate in the system. adenylosuccinate lyase;SAICAR lyase;5'-phosphoribosyl-4-(N-succinocarboxamide)-5-aminoimidazole lyase (EC 4.3.2.2), encoded by WP_008817231.1.

Genes: WP_008818062.1, WP_008817231.1, WP_002609047.1